Cardiolipin Biosynthesis CL(12:0/i-13:0/21:0/a-25:0) (SMP0193281)

Organism: Homo sapiens
Category: Metabolite Pathway / Metabolic

Description:
Cardiolipin (CL) is an important component of the inner mitochondrial membrane where it constitutes about 20% of the total lipid composition. It is essential for the optimal function of numerous enzymes that are involved in mitochondrial energy metabolism (Wikipedia). Cardiolipin biosynthesis occurs mainly in the mitochondria, but there also exists an alternative synthesis route for CDP-diacylglycerol that takes place in the endoplasmic reticulum. This second route may supplement this pathway. All membrane-localized enzymes are coloured dark green in the image. First, dihydroxyacetone phosphate (or glycerone phosphate) from glycolysis is used by the cytosolic enzyme glycerol-3-phosphate dehydrogenase [NAD(+)] to synthesize sn-glycerol 3-phosphate. Second, the mitochondrial outer membrane enzyme glycerol-3-phosphate acyltransferase esterifies an acyl-group to the sn-1 position of sn-glycerol 3-phosphate to form 1-acyl-sn-glycerol 3-phosphate (lysophosphatidic acid or LPA). Third, the enzyme 1-acyl-sn-glycerol-3-phosphate acyltransferase converts LPA into phosphatidic acid (PA or 1,2-diacyl-sn-glycerol 3-phosphate) by esterifying an acyl-group to the sn-2 position of the glycerol backbone. PA is then transferred to the inner mitochondrial membrane to continue cardiolipin synthesis. Fourth, magnesium-dependent phosphatidate cytidylyltransferase catalyzes the conversion of PA into CDP-diacylglycerol. Fifth, CDP-diacylglycerol--glycerol-3-phosphate 3-phosphatidyltransferase synthesizes phosphatidylglycerophosphate (PGP). Sixth, phosphatidylglycerophosphatase and protein-tyrosine phosphatase dephosphorylates PGP to form phosphatidylglycerol (PG). Last, cardiolipin synthase catalyzes the synthesis of cardiolipin by transferring a phosphatidyl group from a second CDP-diacylglycerol to PG. It requires a divalent metal cation cofactor.

References:
PMID 16678169, PMID 21173190, PMID 22409430, PMID 18238778, PMID 24549054, PMID 7772607, PMID 14702039, PMID 17974005